Nitrogen metabolism in Escherichia coli SCI 07
Subsystem of AGORA2 Escherichia coli SCI 07, a genome-scale metabolic model of Escherichia coli SCI 07, version 2.01. It holds 3 reactions and 2 genes.

- NADH + 2 Nitric oxide + 2 O2 → H+ + NAD+ + 2 Nitrate in the cytosol. nitric oxide dioxygenase (EC 1.14.12.17), encoded by 1144302.3.2554_88.peg.
- NADPH + 2 Nitric oxide + 2 O2 → H+ + NADP+ + 2 Nitrate in the cytosol. nitric oxide dioxygenase (EC 1.14.12.17), encoded by 1144302.3.2554_88.peg.
- H2O + 2 H+ + (-)-Ureidoglycolate → CO2 + glyoxylate + 2 Ammonium in the cytosol. Ureidoglycolate hydrolase (EC 3.5.3.19), encoded by OQA_RS20635.

Genes: 1144302.3.2554_88.peg, OQA_RS20635